De Novo Triacylglycerol Biosynthesis TG(15:0/16:0/18:4(6Z,9Z,12Z,15Z)) (SMP0064779, PW065789)

Organism: Mus musculus
Category: Metabolic
Propagated by homology from PW017870

Description:
A triglyceride (TG, triacylglycerol, TAG, or triacylglyceride) is an ester derived from glycerol and three fatty acids. Triglycerides are the main constituents of body fat in humans and other animals, as well as vegetable fat. They are also present in the blood to enable the bidirectional transference of adipose fat and blood glucose from the liver, and are a major component of human skin oils (Wikipedia). De novo biosynthesis of triglycerides is also known as the phosphatidic acid pathway, and it is mainly associated with the liver and adipose tissue. All membrane-localized enzymes are coloured dark green in the image. First, dihydroxyacetone phosphate (or glycerone phosphate) from glycolysis is used by the cytosolic enzyme glycerol-3-phosphate dehydrogenase [NAD(+)] to synthesize sn-glycerol 3-phosphate. Second, the mitochondrial outer membrane enzyme glycerol-3-phosphate acyltransferase esterifies an acyl-group to the sn-1 position of sn-glycerol 3-phosphate to form 1-acyl-sn-glycerol 3-phosphate (lysophosphatidic acid or LPA). The next three steps are localized to the endoplasmic reticulum membrane. The enzyme 1-acyl-sn-glycerol-3-phosphate acyltransferase converts LPA into phosphatidic acid (1,2-diacyl-sn-glycerol 3-phosphate) by esterifying an acyl-group to the sn-2 position of the glycerol backbone. Next, magnesium-dependent phosphatidate phosphatase catalyzes the conversion of phosphatidic acid into diacylglycerol. Last, the enzyme diacylglycerol O-acyltransferase synthesizes triacylglycerol from diacylglycerol and a fatty acyl-CoA.

Proteins:
Diacylglycerol O-acyltransferase 1 (Dgat1, Q9Z2A7); Glycerol-3-phosphate acyltransferase 1, mitochondrial (Gpam, Q61586); Phosphatidate phosphatase LPIN1 (Lpin1, Q91ZP3); 1-acyl-sn-glycerol-3-phosphate acyltransferase beta (Agpat2, Q8K3K7); Glycerol-3-phosphate dehydrogenase [NAD(+)], cytoplasmic (Gpd1, P13707)

Metabolites:
Coenzyme A; DG(15:0/16:0/0:0); Dihydroxyacetone phosphate; Glycerol 3-phosphate; Hydrogen Ion; LPA(15:0/0:0); NAD; NADH; PA(15:0/16:0); Palmityl-CoA; Pentadecanoyl-CoA; Phosphate; Stearidonoyl-CoA; TG(15:0/16:0/18:4(6Z,9Z,12Z,15Z)); Water

Steps:
1. NADH + Dihydroxyacetone phosphate + Hydrogen Ion => NAD + Glycerol 3-phosphate; enzyme: Glycerol-3-phosphate dehydrogenase [NAD(+)], cytoplasmic (Gpd1)
2. Pentadecanoyl-CoA + Glycerol 3-phosphate => Coenzyme A + LPA(15:0/0:0); enzyme: Glycerol-3-phosphate acyltransferase 1, mitochondrial (Gpam)
3. Transport: LPA(15:0/0:0) [Mitochondrial Outer Membrane] => LPA(15:0/0:0) [Endoplasmic Reticulum Membrane]
4. Palmityl-CoA + LPA(15:0/0:0) => Coenzyme A + PA(15:0/16:0); enzyme: 1-acyl-sn-glycerol-3-phosphate acyltransferase beta (Agpat2)
5. Water + PA(15:0/16:0) => DG(15:0/16:0/0:0) + Phosphate; enzyme: Phosphatidate phosphatase LPIN1 (Lpin1)
6. DG(15:0/16:0/0:0) + Stearidonoyl-CoA => Coenzyme A + TG(15:0/16:0/18:4(6Z,9Z,12Z,15Z)); enzyme: Diacylglycerol O-acyltransferase 1 (Dgat1)

Linked pathways:
Glycolysis via Dihydroxyacetone phosphate

References:
PMID 8944226